Stickland Reaction in an organism or community that the file does not name
Subsystem of SRR9206390.asm1 (Gibbons-Lab/2021_microbiome_course_data), a genome-scale metabolic model of an organism or community that the file does not name. It holds 3 reactions and 2 genes.
The model file names no subsystems; reactions are grouped by the subsystem or pathway that their identifiers have in BiGG, VMH, KEGG or MetaCyc, so a group may be only a fragment of its pathway.

- (S)-3-Methyl-2-oxopentanoate + L-Glutamate <-> 2-Oxoglutarate + L-Isoleucine in the cytosol. Branched-chain-amino-acid transaminase, encoded by k141_30_90.
- (S)-3-Methyl-2-oxopentanoate + CoA + 4 H+ + NAD+ -> CO2 + 2-methylbutanoyl-CoA + NADH in the cytosol. OIVD2E, no gene assigned.
- 3-Methyl-2-oxobutanoate + CoA + Oxidized ferredoxin -> CO2 + Reduced ferredoxin + H+ + Isobutyryl-CoA in the cytosol. VOR2bE, encoded by k141_45_103.